One subsystem of MAGs_co_7478 (ParkinsonLab/ChickenGIT_modeling), a genome-scale metabolic model of an organism or community that the file does not name: 17 reactions and 2 genes.

- NAD + Ethanol <-> H+ + NADH + Acetaldehyde in the cytosol. Ethanol:NAD+ oxidoreductase (EC 1.1.1.1), encoded by MAGs_co_7478_fna6_12642_13766.
- NAD + Glycerol <-> H+ + NADH + D-Glyceraldehyde in the cytosol. Glycerol:NAD+ oxidoreductase (EC 1.1.1.1), encoded by MAGs_co_7478_fna6_12642_13766.
- NAD + Retinol <-> H+ + NADH + Retinal in the cytosol. Retinol:NAD+ oxidoreductase (EC 1.1.1.1), encoded by MAGs_co_7478_fna6_12642_13766.
- H+ + NADH + Propanal <-> NAD + Optal in the cytosol. Propane-1,3-diol:NAD+ 1-oxidoreductase (EC 1.1.1.202), encoded by MAGs_co_7478_fna6_12729_13769.
- NAD + 2-phenylethanol <-> H+ + NADH + alpha-Tolualdehyde in the cytosol. Phenylethylalcohol:NAD+ oxidoreductase (EC 1.1.1.1), encoded by MAGs_co_7478_fna6_12642_13766.
- NAD + Tyrosol <-> H+ + NADH + 4-Hydroxyphenylacetaldehyde in the cytosol. 4-Hydroxyphenylethanol:NAD+ oxidoreductase (EC 1.1.1.1), encoded by MAGs_co_7478_fna6_12642_13766.
- NAD + 5beta-Cholestane-3alpha,7alpha,26-triol <-> H+ + NADH + 3alpha,7alpha-Dihydroxy-5beta-cholestan-26-al in the cytosol. rxn03282 (EC 1.1.1.1), encoded by MAGs_co_7478_fna6_12642_13766.
- NAD + 3,4-Dihydroxyphenylethyleneglycol <-> H+ + NADH + 3,4-Dihydroxymandelaldehyde in the cytosol. 3,4-Dihydroxyphenylethyleneglycol:NAD+ oxidoreductase (EC 1.1.1.1), encoded by MAGs_co_7478_fna6_12642_13766.
- NAD + Isoamyl alcohol <-> H+ + NADH + 3-Methylbutanal in the cytosol. 3-Methylbutanol:NAD(P) oxidoreductase (EC 1.1.1.1), encoded by MAGs_co_7478_fna6_12642_13766.
- NAD + 1-Naphthalenemethanol <-> H+ + NADH + 1-Naphthaldehyde in the cytosol. 1-hydroxymethylnaphthalene:NAD+ oxidoreductase (EC 1.1.1.1), encoded by MAGs_co_7478_fna6_12642_13766.
- NAD + (2-Naphthyl)methanol <-> H+ + NADH + 2-Naphthaldehyde in the cytosol. (2-naphthyl)methanol:NAD+ oxidoreductase (EC 1.1.1.1), encoded by MAGs_co_7478_fna6_12642_13766.
- H+ + NADH + Chloral hydrate -> H2O + NAD + Trichloroethanol in the cytosol. Trichloroethanol:NAD+ oxidoreductase (EC 1.1.1.1), encoded by MAGs_co_7478_fna6_12642_13766.
- H+ + NADH + Aldophosphamide <-> NAD + Alcophosphamide in the cytosol. alcophosphamide:NAD+ oxidoreductase (EC 1.1.1.1), encoded by MAGs_co_7478_fna6_12642_13766.
- NAD + 2-Phenyl-1,3-propanediol monocarbamate <-> H+ + NADH + 3-Carbamoyl-2-phenylpropionaldehyde in the cytosol. 2-phenyl-1,3-propanediol monocarbamate:NAD+ oxidoreductase (EC 1.1.1.1), encoded by MAGs_co_7478_fna6_12642_13766.
- NAD + 4-Hydroxy-5-phenyltetrahydro-1,3-oxazin-2-one <-> H+ + NADH + 5-Phenyl-1,3-oxazinane-2,4-dione in the cytosol. 4-hydroxy-5-phenyltetrahydro-1,3-oxazin-2-one:NAD+ oxidoreductase (EC 1.1.1.1), encoded by MAGs_co_7478_fna6_12642_13766.
- NAD + trans-3-Chloro-2-propene-1-ol <-> H+ + NADH + 3-Chloroallyl aldehyde in the cytosol. trans-3-Chloro-2-propene-1-ol:NAD+ oxidoreductase (EC 1.1.1.1), encoded by MAGs_co_7478_fna6_12642_13766.
- NAD + cis-3-Chloro-2-propene-1-ol <-> H+ + NADH + cis-3-Chloroallyl aldehyde in the cytosol. cis-3-Chloro-2-propene-1-ol:NAD+ oxidoreductase (EC 1.1.1.1), encoded by MAGs_co_7478_fna6_12642_13766.

Genes: MAGs_co_7478_fna6_12642_13766, MAGs_co_7478_fna6_12729_13769

Subsystem: ethanol degradation I